A KEGG organism pathway
Organism: Agromyces archimandritae (Prokaryotes > Bacteria > Actinomycetota > Agromyces)
Projected from a reference pathway through KEGG orthologs, so not all of it need apply to this organism.

[Reaction sequence 1]
1. D-Fructose 6-phosphate => D-Glucosamine 6-phosphate. L-Glutamine + D-Fructose 6-phosphate <=> L-Glutamate + D-Glucosamine 6-phosphate (R00768, EC 2.6.1.16). Catalysed by glutamine---fructose-6-phosphate transaminase (isomerizing): glmS (G127AT_04380).
2. D-Glucosamine 6-phosphate => alpha-D-Glucosamine 1-phosphate. alpha-D-Glucosamine 1-phosphate <=> D-Glucosamine 6-phosphate (R02060, EC 5.4.2.10). Catalysed by phosphoglucosamine mutase: G127AT_04390.
3. alpha-D-Glucosamine 1-phosphate => N-Acetyl-alpha-D-glucosamine 1-phosphate. Acetyl-CoA + alpha-D-Glucosamine 1-phosphate <=> CoA + N-Acetyl-alpha-D-glucosamine 1-phosphate (R05332, EC 2.3.1.157). Catalysed by bifunctional UDP-N-acetylglucosamine pyrophosphorylase / glucosamine-1-phosphate N-acetyltransferase: glmU (G127AT_12685).
4. N-Acetyl-alpha-D-glucosamine 1-phosphate => UDP-N-acetyl-alpha-D-glucosamine. UTP + N-Acetyl-alpha-D-glucosamine 1-phosphate <=> Diphosphate + UDP-N-acetyl-alpha-D-glucosamine (R00416, EC 2.7.7.23). Catalysed by bifunctional UDP-N-acetylglucosamine pyrophosphorylase / glucosamine-1-phosphate N-acetyltransferase: glmU.
5. UDP-N-acetyl-alpha-D-glucosamine => UDP-N-acetyl-3-(1-carboxyvinyl)-D-glucosamine. Phosphoenolpyruvate + UDP-N-acetyl-alpha-D-glucosamine <=> UDP-N-acetyl-3-(1-carboxyvinyl)-D-glucosamine + Orthophosphate (R00660, EC 2.5.1.7). Catalysed by UDP-N-acetylglucosamine 1-carboxyvinyltransferase: murA (G127AT_14435).
6. UDP-N-acetyl-3-(1-carboxyvinyl)-D-glucosamine => UDP-N-acetylmuramate. UDP-N-acetylmuramate + NAD+ <=> UDP-N-acetyl-3-(1-carboxyvinyl)-D-glucosamine + NADH + H+ (R03191, EC 1.3.1.98). Catalysed by UDP-N-acetylmuramate dehydrogenase: G127AT_10080. Alternatively: UDP-N-acetylmuramate + NADP+ <=> UDP-N-acetyl-3-(1-carboxyvinyl)-D-glucosamine + NADPH + H+ (R03192, EC 1.3.1.98). Catalysed by UDP-N-acetylmuramate dehydrogenase: G127AT_10080.

[Reaction sequence 2]
1. alpha-D-Glucose => alpha-D-Glucose 6-phosphate. ATP + alpha-D-Glucose <=> ADP + alpha-D-Glucose 6-phosphate (R01786, EC 2.7.1.2). Catalysed by glucokinase: G127AT_01260, G127AT_02345, G127AT_11530. Alternatively: Polyphosphate + alpha-D-Glucose <=> Polyphosphate + alpha-D-Glucose 6-phosphate (R02189, EC 2.7.1.63). Catalysed by polyphosphate glucokinase: G127AT_00665.
2. alpha-D-Glucose 6-phosphate => D-Glucose 1-phosphate. D-Glucose 1-phosphate <=> alpha-D-Glucose 6-phosphate (R00959, EC 5.4.2.2). Catalysed by phosphoglucomutase: G127AT_09355.
3. D-Glucose 1-phosphate => UDP-glucose. UTP + D-Glucose 1-phosphate <=> Diphosphate + UDP-glucose (R00289, EC 2.7.7.9). Catalysed by UTP--glucose-1-phosphate uridylyltransferase: galU (G127AT_12050).

[Reaction sequence 3]
1. D-Fructose 6-phosphate <=> D-Mannose 6-phosphate. D-Mannose 6-phosphate <=> D-Fructose 6-phosphate (R00772, EC 5.3.1.8). Catalysed by mannose-6-phosphate isomerase: manA (G127AT_03205).
2. D-Mannose 6-phosphate <=> D-Mannose 1-phosphate (R01818, EC 5.4.2.8). Catalysed by phosphomannomutase: G127AT_03155, G127AT_03530.
3. D-Mannose 1-phosphate => GDP-mannose. GTP + D-Mannose 1-phosphate <=> Diphosphate + GDP-mannose (R00885, EC 2.7.7.13). Catalysed by mannose-1-phosphate guanylyltransferase: G127AT_03580.

[Reaction sequence 4]
1. alpha-D-Galactose => alpha-D-Galactose 1-phosphate. ATP + alpha-D-Galactose <=> ADP + alpha-D-Galactose 1-phosphate (R01092, EC 2.7.1.6). Catalysed by galactokinase: galK (G127AT_11635).
2. alpha-D-Galactose 1-phosphate => UDP-alpha-D-galactose. UDP-glucose + alpha-D-Galactose 1-phosphate <=> D-Glucose 1-phosphate + UDP-alpha-D-galactose (R00955, EC 2.7.7.12). Catalysed by UDPglucose--hexose-1-phosphate uridylyltransferase: G127AT_11640.

[Reaction sequence 5]
1. GDP-mannose => GDP-4-dehydro-6-deoxy-D-mannose. GDP-mannose <=> GDP-4-dehydro-6-deoxy-D-mannose + H2O (R00888, EC 4.2.1.47). Catalysed by GDPmannose 4,6-dehydratase: gmd (G127AT_04195).
2. GDP-4-dehydro-6-deoxy-D-mannose => GDP-L-fucose. GDP-L-fucose + NADP+ <=> GDP-4-dehydro-6-deoxy-D-mannose + NADPH + H+ (R05692, EC 1.1.1.271). Catalysed by GDP-L-fucose synthase: G127AT_04190.

[Reaction sequence 6]
1. UDP-glucose <=> UDP-alpha-D-galactose (R00291, EC 5.1.3.2). Catalysed by UDP-glucose 4-epimerase: galE (G127AT_03185), galE (G127AT_03375), G127AT_11240.
2. UDP-alpha-D-galactose <=> UDP-alpha-D-galactofuranose (R00505, EC 5.4.99.9). Catalysed by UDP-galactopyranose mutase: glf (G127AT_03365).

[Reaction sequence 7 (genes listed for only part of it)]
1. D-Glucose 1-phosphate => dTDP-glucose. dTTP + D-Glucose 1-phosphate <=> Diphosphate + dTDP-glucose (R02328, EC 2.7.7.24). Catalysed by glucose-1-phosphate thymidylyltransferase: rfbA (G127AT_03380).
2. dTDP-glucose => dTDP-4-oxo-6-deoxy-D-glucose. dTDP-glucose <=> dTDP-4-oxo-6-deoxy-D-glucose + H2O (R06513, EC 4.2.1.46). Catalysed by dTDP-glucose 4,6-dehydratase: rfbB (G127AT_03390).
3. dTDP-4-oxo-6-deoxy-D-glucose => dTDP-4-dehydro-beta-L-rhamnose. Reaction R06514. No gene is listed for this step.
4. dTDP-4-dehydro-beta-L-rhamnose => dTDP-L-rhamnose. dTDP-L-rhamnose + NADP+ <=> dTDP-4-dehydro-beta-L-rhamnose + NADPH + H+ (R02777, EC 1.1.1.133). Catalysed by dTDP-4-dehydrorhamnose reductase: rfbD (G127AT_03395).

[Further reactions]
- dTDP-3-methyl-4-oxo-2,6-dideoxy-D-glucose <=> dTDP-3-methyl-4-oxo-2,6-dideoxy-L-allose (R08934, EC 5.1.3.-). Catalysed by 5-epimerase: G127AT_03385.
- dTDP-4-oxo-2,6-dideoxy-D-allose <=> dTDP-4-oxo-2,6-dideoxy-L-mannose (R06433, EC 5.1.3.-). Catalysed by 5-epimerase: G127AT_03385.
- dTDP-3-N,N-dimethylamino-2,3,6-trideoxy-4-keto-D-glucose <=> dTDP-3-N,N-dimethylamino-4-oxo-2,3,6-trideoxy-L-allose (R11046, EC 5.1.3.-). Catalysed by 5-epimerase: G127AT_03385.
- 1,6-Anhydro-N-acetyl-beta-muramate => N-Acetylmuramic acid 6-phosphate. ATP + 1,6-Anhydro-N-acetyl-beta-muramate + H2O <=> ADP + N-Acetylmuramic acid 6-phosphate (R12755, EC 2.7.1.170). Catalysed by anhydro-N-acetylmuramic acid kinase: G127AT_05295.
- UDP-glucose => UDP-glucuronate. UDP-glucose + H2O + 2 NAD+ <=> UDP-glucuronate + 2 NADH + 2 H+ (R00286, EC 1.1.1.22). Catalysed by UDPglucose 6-dehydrogenase: G127AT_03225.
- dTDP-3-amino-2,3,6-trideoxy-C-methyl-D-erythro-hexopyranos-4-ulose <=> dTDP-L-4-oxovancosamine (R06628, EC 5.1.3.-). Catalysed by 5-epimerase: G127AT_03385.
- dTDP-3-amino-2,3,6-trideoxy-4-keto-D-glucose <=> dTDP-3-amino-4-oxo-2,3,6-trideoxy-L-allose (R11138). Catalysed by 5-epimerase: G127AT_03385.
- dTDP-6-deoxy-beta-L-talose <=> dTDP-L-rhamnose (R10279, EC 5.1.3.25). Catalysed by dTDP-L-rhamnose 4-epimerase: G127AT_03295.
- alpha-D-Glucose 6-phosphate <=> D-Fructose 6-phosphate (R13199, EC 5.3.1.9). Catalysed by glucose-6-phosphate isomerase: G127AT_15675.
- UDP-L-arabinose <=> UDP-L-arabinofuranose (R09009, EC 5.4.99.9). Catalysed by UDP-galactopyranose mutase: glf.

Name of this pathway: Biosynthesis of nucleotide sugars - Agromyces archimandritae
KEGG pathway aarc01250
Class: Pathway map

[Modules complete in this genome]
- UDP-Glc biosynthesis, Glc => UDP-Glc (M00549)
- UDP-Gal biosynthesis, Gal => UDP-Gal (M00554)
- UDP-GlcNAc biosynthesis, prokaryotes, Fru-6P => UDP-GlcNAc (M00909)
- UDP-MurNAc biosynthesis, Fru-6P => UDP-MurNAc (M00995)
- GDP-L-Fuc biosynthesis, GDP-Man => GDP-L-Fuc (M01016)
- UDP-Galf biosynthesis, UDP-Glc => UDP-Galf (M01004)
- GDP-Man biosynthesis, Fru-6P => GDP-Man (M01000)
